A KEGG organism pathway
Organism: Bifidobacterium longum subsp. longum JDM301 (Prokaryotes > Bacteria > Actinomycetota > Bifidobacterium)
Genes are placed on KEGG's reference pathway by orthology. The organism may not use every step.

Genes:
BLJ_1855: Polyphosphate kinase [K00937; EC 2.7.4.1]
BLJ_1793: Polyribonucleotide nucleotidyltransferase [K00962; EC 2.7.7.8]
eno (BLJ_0684): Phosphopyruvate hydratase [K01689; EC 4.2.1.11]
BLJ_0254: transcription termination factor Rho [K03628]
BLJ_0535: ATP-dependent DNA helicase RecQ [K03654; EC 5.6.2.4]
dnaK (BLJ_0123): molecular chaperone DnaK [K04043]
groEL (BLJ_1477): chaperonin GroEL [K04077; EC 5.6.1.7]
BLJ_1829: ribonuclease, Rne/Rng family [K08300; EC 3.1.26.12]
BLJ_0491: ribonuclease J [K12574; EC 3.1.-.-]

The pathway described above: RNA degradation - Bifidobacterium longum subsp. longum JDM301
KEGG pathway bll03018
Class: Genetic Information Processing > Folding, sorting and degradation

The correct processing, quality control and turnover of cellular RNA molecules are critical to many aspects in the expression of genetic information. In eukaryotes, two major pathways of mRNA decay exist and both pathways are initiated by poly(A) shortening of the mRNA. In the 5' to 3' pathway, this is followed by decapping which then permits the 5' to 3' exonucleolytic degradation of transcripts. In the 3' to 5' pathway, the exosome, a large multisubunit complex, plays a key role. The exosome exists in archaeal cells, too. In bacteria, endoribonuclease E, a key enzyme involved in RNA decay and processing, organizes a protein complex called degradosome. RNase E or R interacts with the phosphate-dependent exoribonuclease polynucleotide phosphorylase, DEAD-box helicases, and additional factors in the RNA-degrading complex.
